One subsystem of Lactobacillus paracasei subsp. paracasei Lpp226 (Tjmoutinho/Lactobacillus), a genome-scale metabolic model of Lacticaseibacillus paracasei subsp. paracasei Lpp226: 3 reactions and 2 genes.
The model file names no subsystems; reactions are grouped by the subsystem or pathway that their identifiers have in BiGG, VMH, KEGG or MetaCyc, so a group may be only a fragment of its pathway.

- H2O + NADP + 5-(2'-Formylethyl)-4,6-dihydroxypicolinate <=> NADPH + 2 H+ + 5-(2'-Carboxyethyl)-4,6-dihydroxypicolinate in the cytosol. rxn03366 (EC 1.2.1.-), encoded by 1256226_._3_._peg_._273.
- H2O + NAD + 5-(2'-Formylethyl)-4,6-dihydroxypicolinate <=> NADH + 2 H+ + 5-(2'-Carboxyethyl)-4,6-dihydroxypicolinate in the cytosol. rxn03365 (EC 1.2.1.-), encoded by 1256226_._3_._peg_._273.
- NAD + CoA + H+ + 2-Oxoadipate <=> NADH + CO2 + Glutaryl-CoA in the cytosol. 2-oxoadipate dehydrogenase complex (EC 1.2.4.2, 1.8.1.4, 2.3.1.61), encoded by 1256226_._3_._peg_._1300.

Genes: 1256226_._3_._peg_._273, 1256226_._3_._peg_._1300

Subsystem: Tryptophan metabolism